One subsystem of EMBL GEMs Yersinia enterocolitica subsp enterocolitica 8081, a genome-scale metabolic model of Yersinia enterocolitica subsp enterocolitica 8081: 12 reactions and 29 genes.
The model file names no subsystems; reactions are grouped by the subsystem or pathway that their identifiers have in BiGG, VMH, KEGG or MetaCyc, so a group may be only a fragment of its pathway.

1. Alanyl aminopeptidase (cys-gly), EC 3.4.13.18
   Cys-Gly + H2O -> L-Cysteine + Glycine  (cytosol)
   Genes: YP_001004864.1 or YP_001005389.1 or YP_001005396.1 or YP_001005860.1 or YP_001007382.1

2. Cysteine Desulfhydrase, EC 4.4.1.8
   L-Cysteine + H2O -> Hydrogen sulfide + Ammonium + Pyruvate  (cytosol)
   Genes: YP_001005001.1 or YP_001006724.1 or YP_001007803.1

3. Cysteine synthase, EC 2.5.1.65
   O-Acetyl-L-serine + Hydrogen sulfide -> Acetate + L-Cysteine + H+  (cytosol)
   Genes: YP_001005523.2 or YP_001005533.1 or YP_001007306.1

4. Cysteine desulfurase
   L-Cysteine -> L-Alanine + Sulfur  (cytosol)
   Genes: YP_001005389.1

5. D-cysteine desulfhydrase, EC 4.4.1.15
   D-Cysteine + H2O -> Hydrogen sulfide + Ammonium + Pyruvate  (cytosol)
   Genes: YP_001006724.1 or YP_001006725.1

6. Sulfate adenyltransferase, EC 2.7.7.4
   ATP + GTP + H2O + Sulfate -> Adenosine 5'-phosphosulfate + GDP + Phosphate + Diphosphate  (cytosol)
   Genes: YP_001004661.1 or (YP_001004923.1 and YP_001005105.1) or (YP_001005105.1 and YP_001005106.1)

7. Adenylyl-sulfate kinase, EC 2.7.1.25
   Adenosine 5'-phosphosulfate + ATP -> ADP + H+ + 3'-Phosphoadenylyl sulfate  (cytosol)
   Genes: YP_001005107.1 or YP_001007677.1

8. Phosphoadenylyl-sulfate reductase (thioredoxin), EC 1.8.4.8
   3'-Phosphoadenylyl sulfate + Reduced thioredoxin -> 2 H+ + Adenosine 3',5'-bisphosphate + Sulfite + Oxidized thioredoxin  (cytosol)
   Genes: YP_001004558.1 or YP_001005101.1 or YP_001007419.1 or (YP_001004558.1 and YP_001005101.1) or (YP_001005101.1 and YP_001005623.1)

9. 3',5'-bisphosphate nucleotidase, EC 3.1.3.7
   H2O + Adenosine 3',5'-bisphosphate -> AMP + Phosphate  (cytosol)
   Genes: YP_001004773.1

10. Phosphoadenylyl-sulfate reductase (glutaredoxin), EC 1.8.4.8
   Glutaredoxin (reduced) + 3'-Phosphoadenylyl sulfate -> Glutaredoxin (oxidized) + 2 H+ + Adenosine 3',5'-bisphosphate + Sulfite  (cytosol)
   Genes: YP_001004473.1 or YP_001005101.1 or YP_001005786.1 or YP_001006395.1 or (YP_001004525.1 and YP_001005101.1) or (YP_001005101.1 and YP_001005786.1) or (YP_001005101.1 and YP_001006395.1)

11. Serine O-acetyltransferase, EC 2.3.1.30
   Acetyl-CoA + L-Serine <-> O-Acetyl-L-serine + Coenzyme A  (cytosol)
   Genes: YP_001004476.1

12. O-acetyl-L-serine sulfhydrylase, EC 2.5.1.47
   O-Acetyl-L-serine + Thiosulfate -> Acetate + S-Sulfo-L-cysteine  (cytosol)
   Genes: YP_001006744.1

Subsystem: Cysteine Metabolism